# Sulfur cycle - Sulfurisphaera javensis
KEGG pathway sjv01320
Organism: Sulfurisphaera javensis (Prokaryotes > Archaea > Thermoproteota > Sulfurisphaera)
Projected from a reference pathway through KEGG orthologs, so not all of it need apply to this organism.
Only part of this genome's gene assignments is listed here.
Class: Pathway map

Sulfur is one of the six most common chemical elements CHNOPS that constitute living organisms. This map shows a biogeochemical cycle of sulfur compounds and how different microorganisms are responsible for chemical transformations under different environments including atmospheric, hydrospheric and lithospheric environments. Details of chemical reactions and responsible enzymes are shown in map00920 for Sulfur metabolism. Here chemical transformations are represented by KEGG modules, including sulfur reduction from elemental sulfur to hydrogen sulfide by sulfur-reducing bacteria and archaea, sulfide oxidation from hydrogen sulfide to elemental sulfur by sulfur-oxidizing phototrophs, sulfur oxidataion from thiosulfate to sulfate by sulfur-oxidizing chemotrophs, dissimilatory sulfate reduction by sulfate-reducing bacteria and archaea, and assimilatory sulfate reduction by both prokaryotes and eukaryotes excluding animals.

Reactions:
- Sulfur => Hydrogen sulfide. Sulfur + Reduced acceptor <=> Hydrogen sulfide + Acceptor (R03533). Catalysed by sulfur reductase molybdopterin subunit: SJAV_25440; sulfur reductase FeS subunit: SJAV_25430; sulfur reductase membrane anchor: SJAV_25420.

Modules complete in this genome:
- Sulfur reduction, sulfur => sulfide (M00986)
